One subsystem of No description (dengxiao01/model_contorl), a genome-scale metabolic model of Staphylococcus aureus subsp. aureus N315: 3 reactions and 2 genes.
The model file names no subsystems; reactions are grouped by the subsystem or pathway that their identifiers have in BiGG, VMH, KEGG or MetaCyc, so a group may be only a fragment of its pathway.

1. mnxr188454, EC 1.5.1.15, 3.5.4.9
   (6S)-10-formyltetrahydrofolate + H(+) <=> 5,10-methenyltetrahydrofolate + H2O  (generic compartment 1)
   Genes: folD;SA0915

2. mnxr188456, EC 1.5.1.15, 1.5.1.5
   (6R)-5,10-methylene-5,6,7,8-tetrahydrofolate + NADP(+) <=> 5,10-methenyltetrahydrofolate + NADPH  (generic compartment 1)
   Genes: folD;SA0915

3. mnxr191099, EC 6.3.4.3
   (6S)-10-formyltetrahydrofolate + ADP + phosphate <=> (6S)-5,6,7,8-tetrahydrofolate + formate + ATP  (generic compartment 1)
   Genes: fhs;SA1553

Genes: folD;SA0915, fhs;SA1553

Subsystem: Folate Metabolism